Eggerthella lenta DSM 2243 (maitevs/proyecto_redes): genome-scale metabolic model of Eggerthella lenta DSM 2243
File Eggerthella_lenta_DSM_2243_AGORA2_v2.01.xml in the GitHub repository maitevs/proyecto_redes.

The model has 1035 reactions, 968 metabolites and 689 genes. Metabolites by compartment: cytosol 845, extracellular 123.
The model file names no subsystems; reactions are grouped by the subsystem or pathway that their identifiers have in BiGG, VMH, KEGG or MetaCyc, so a group may be only a fragment of its pathway.

Subsystems (reactions, genes):
- Glycerophospholipid metabolism: 138, 11
- Exchange and demand reactions: 130, 0
- Transport, extracellular: 78, 34
- Fatty acid synthesis: 68, 8
- Cofactor and Prosthetic Group Biosynthesis: 52, 51
- Cell Envelope Biosynthesis: 50, 20
- Nucleotide Salvage Pathway: 43, 21
- Bile acid metabolism: 33, 13
- Transport: 31, 35
- Arginine and proline metabolism: 21, 29
- Valine, leucine, and isoleucine metabolism: 19, 12
- Alternate Carbon Metabolism: 19, 19
- Cell wall biosynthesis: 19, 9
- Purine and Pyrimidine Biosynthesis: 18, 20
- Peptide metabolism: 15, 3
- Tyrosine, Tryptophan, and Phenylalanine Metabolism: 14, 16
- Reactions with no subsystem: 13, 13
- Glycolysis / Gluconeogenesis: 12, 12
- Nucleotide interconversion: 11, 5
- Membrane Lipid Metabolism: 11, 6
- Histidine metabolism: 11, 11
- Oxidative Phosphorylation: 11, 45
- Folate Metabolism: 11, 8
- Respiration: 10, 52
- Citric Acid Cycle: 9, 39
- Threonine and Lysine Metabolism: 9, 10
- Pentose phosphate pathway: 8, 8
- Exchange/demand reaction: 8, 87
- Pyruvate metabolism: 7, 11
- Ubiquinone and other terpenoid-quinone biosynthesis: 7, 5
- Drug metabolism: 7, 7
- Alanine and Aspartate Metabolism: 6, 9
- Terpenoid backbone biosynthesis: 6, 3
- Aminosugar metabolism: 5, 6
- Methionine Metabolism: 4, 4
- COA SYNTHESIS: 4, 5
- Cholesterol metabolism: 4, 1
- Glycine, serine, alanine, and threonine metabolism: 4, 7
- Wood-Ljungdahl Pathway: 4, 0
- Cofactor biosynthesis: Thiamine (B1): 4, 4
- Glutamate metabolism: 3, 4
- TETRAHYDROBIOPTERIN METABOLISM: 3, 1
- Cysteine Metabolism: 3, 4
- Methionine and cysteine metabolism: 3, 4
- Valine, leucine and isoleucine degradation: 3, 3
- Lysine metabolism: 3, 3
- Galactose metabolism: 3, 3
- Glycine and Serine Metabolism: 3, 4
- Peptidoglycan Metabolism: 3, 2
- Sulfur metabolism: 3, 1
- Glutathione metabolism: 2, 1
- Lipids: 2, 2
- Nitrogen metabolism: 2, 3
- Purine synthesis: 2, 2
- Amino Acid Metabolism: 2, 4
- Teichoic acid biosynthesis: 2, 1
- Nucleotide Metabolism: 2, 2
- Biotin metabolism: 2, 4
- Purine metabolism: 2, 3
- Anaplerotic Reactions: 2, 1
- Thiamine metabolism: 2, 2
- Tyrosine metabolism: 2, 2
- Pentose and glucuronate interconversions: 2, 2
- Wood Ljungadhl Pathway: 2, 0
- Methane metabolism: 1, 21
- Nucleotides: 1, 2
- Selenoamino acid metabolism: 1, 1
- Fatty Acid Degradation: 1, 1
- Vitamin B12 metabolism: 1, 0
- Porphyrin and chlorophyll metabolism: 1, 1
- TCA cycle: 1, 1
- Central Metabolism: 1, 1
- Energy Production and Conversion: 1, 2
- Pyruvate Met: 1, 1
- Amino acids and related molecules: 1, 1
- Gluconeogenesis: 1, 0
- Redox Metabolism: 1, 2
- Ubiquinone Biosynthesis: 1, 1
- Pyrimidine metabolism: 1, 1
- Folate biosynthesis: 1, 1
- Fructose and mannose metabolism: 1, 1
- Heme synthesis: 1, 1
- N-Glycan biosynthesis: 1, 1
- Peptidoglycan biosynthesis: 1, 1
- Alternate Carbon and Nitrogen source, Dipeptide Metabolism: 1, 3
- Pyrimidine synthesis: 1, 1
- CoA Biosynthesis: 1, 1
- Cofactor and Prosthetic Group Metabolism: 1, 1
- Aminosugars metabolism: 1, 1
- ROS Detoxification: 1, 1
- Nicotinate and nicotinamide metabolism: 1, 1
- Purine catabolism: 1, 1
- UREA CYCLE: 1, 1
- Methylglyoxal Metabolism: 1, 1
- Phenylalanine metabolism: 1, 3
- NAD Metabolism: 1, 1
- Vitamin B2 metabolism: 1, 1
- Nitrate Reduction Pathway: 1, 1
- aminophosphonate metabolism: 1, 1
- Lipopolysaccharide biosynthesis: 1, 1
- Coenzymes and prosthetic groups: 1, 0
- Glycerolipid metabolism: 1, 2
- Citrate cycle (TCA cycle): 1, 1
- Vitamins and Cofactor Biosynthesis: 1, 0
- Fatty acid oxidation: 1, 0
- Tryptophan metabolism: 1, 1
- Pyrimidine catabolism: 1, 2

Biomass reaction Biomass0: 0.0030965 10-Formyltetrahydrofolate + 0.0030965 2-Demethylmenaquinone 8 + 0.0030965 5-Methyltetrahydrofolate + 0.0030965 Acyl carrier protein + 0.025011 Peptidoglycan polymer (n subunits) + 0.0030965 Adenosylcobalamin + 0.42793 L-alanine + 0.0030965 S-Adenosyl-L-methionine + 0.2467 L-arginine + 0.20083 L-asparagine + 0.20083 L-aspartate + 40.1102 ATP-energy + 0.0030965 Calcium(2+) + 0.0030965 Chloride + 0.010648 Cardiolipin (tetraoctadecanoyl, n-C18:0) + 0.010648 Cardiolipin (14-methyl-hexadecanoyl, anteiso-C17) + 0.010648 Cardiolipin (15-methyl-hexadecanoyl, iso-C17) + 0.0030965 Coenzyme A + 0.0030965 Co2+ + 0.084104 CTP + 0.0030965 Cu2+ + 0.076146 L-cysteine + 0.011471 DATP + 0.020566 DCTP + 0.020566 DGTP + DNA replication + 0.011471 DTTP + 0.0030965 Flavin adenine dinucleotide oxidized + 0.0030965 Fe2+ + 0.0030965 Fe3+ + 0.21909 L-glutamine + 0.21909 L-glutamate + 0.50987 Glycine + 0.001806 Glycerol teichoic acid (n=45), linked, unsubstituted + 0.001806 Glycerol teichoic acid (n=45), linked,-D-ala substituted + 0.001806 Glycerol teichoic acid (n=45), linked, glucose substituted + 0.0030965 Reduced glutathione + 0.13541 GTP + 35.5403 Water + 0.079264 L-histidine + 0.2418 L-isoleucine + 0.0030965 Potassium + 0.37539 L-leucine + 0.28544 L-lysine + 0.1278 L-methionine + 0.0030965 Magnesium (Mg2+) + 0.0030965 Mn2+ + 0.0030965 Menaquinone 8 + 0.0030965 Nicotinamide adenine dinucleotide + 0.0030965 Nicotinamide adenine dinucleotide phosphate + 0.010648 Phosphatidylethanolamine (dioctadecanoyl, n-C18:0) + 0.010648 peai17 + 0.010648 pei17 + 0.010648 Phosphatidylglycerol (dioctadecanoyl, n-C18:0) + 0.010648 Phosphatidylglycerol (14-methyl-hexadecanoyl, anteiso-C17) + 0.010648 Phosphatidylglycerol (15-methyl-hexadecanoyl, iso-C17) + 0.15452 L-phenylalanine + 0.0030965 Protoheme + 0.18435 L-proline + Protein biosynthesis + 0.0030965 Putrescine + 0.0030965 Pyridoxal 5-phosphate + 0.0030965 Ubiquinone-8 + 0.0030965 Riboflavin + RNA transcription + 0.17946 L-serine + 0.0030965 Siroheme + 0.0030965 Sulfate + 0.0030965 Spermidine + 0.001885 Minor teichoic acid (acetylgalactosamine glucose phosphate, n=30) + 0.0030965 5,6,7,8-Tetrahydrofolate + 0.0030965 Thiamine diphosphate + 0.21107 L-threonine + 0.047202 L-tryptophan + 0.12068 L-tyrosine + 0.025011 Undecaprenyl diphosphate + 0.001806 UDP-D-glucuronate + 0.090832 UTP + 0.35223 L-valine + 0.0030965 Zinc => 0.025011 Peptidoglycan polymer (n-1 subunits) + 40 ADP + 0.0030965 Apoprotein [Acyl Carrier Protein] + Produced biomass + 0.0030965 Cobinamide + 0.0030965 5,6-Dimethylbenzimidazole + 40 Proton + 39.9969 Hydrogenphosphate + 0.48459 Diphosphate